Metabolic pathways - Bifidobacterium angulatum (part 1 of 4)
KEGG pathway bang01100
Organism: Bifidobacterium angulatum (Prokaryotes > Bacteria > Actinomycetota > Bifidobacterium)
Projected from a reference pathway through KEGG orthologs, so not all of it need apply to this organism.
Class: Pathway map

Fatty acid biosynthesis, elongation (module M00083, complete in this genome)
Step 1: Acetyl-[acyl-carrier protein] + Malonyl-[acyl-carrier protein] <=> Acetoacetyl-[acp]. Acetyl-[acyl-carrier protein] + Malonyl-[acyl-carrier protein] <=> Acetoacetyl-[acp] + CO2 + Acyl-carrier protein (R04355, EC 2.3.1.-). Catalysed by fatty acid synthase, bacteria type: BBAG_0159.
Step 2: Acetoacetyl-[acp] <=> (3R)-3-Hydroxybutanoyl-[acyl-carrier protein]. (3R)-3-Hydroxybutanoyl-[acyl-carrier protein] + NADP+ <=> Acetoacetyl-[acp] + NADPH + H+ (R04533, EC 1.1.1.100, 2.3.1.-). Catalysed by 3-oxoacyl-[acyl-carrier protein] reductase: BBAG_0778, BBAG_1202; fatty acid synthase, bacteria type: BBAG_0159.
Step 3: (3R)-3-Hydroxybutanoyl-[acyl-carrier protein] <=> But-2-enoyl-[acyl-carrier protein]. (3R)-3-Hydroxybutanoyl-[acyl-carrier protein] <=> But-2-enoyl-[acyl-carrier protein] + H2O (R04428, EC 2.3.1.-). Catalysed by fatty acid synthase, bacteria type: BBAG_0159.
Step 4: But-2-enoyl-[acyl-carrier protein] <=> Butyryl-[acp]. Butyryl-[acp] + NAD+ <=> But-2-enoyl-[acyl-carrier protein] + NADH + H+ (R04429, EC 2.3.1.-). Catalysed by fatty acid synthase, bacteria type: BBAG_0159.
Step 5: Butyryl-[acp] + Malonyl-[acyl-carrier protein] <=> 3-Oxohexanoyl-[acp]. Butyryl-[acp] + Malonyl-[acyl-carrier protein] <=> 3-Oxohexanoyl-[acp] + CO2 + Acyl-carrier protein (R04952, EC 2.3.1.-). Catalysed by fatty acid synthase, bacteria type: BBAG_0159.
Step 6: 3-Oxohexanoyl-[acp] <=> (3R)-3-Hydroxyhexanoyl-[acyl-carrier protein]. (3R)-3-Hydroxyhexanoyl-[acyl-carrier protein] + NADP+ <=> 3-Oxohexanoyl-[acp] + NADPH + H+ (R04953, EC 1.1.1.100, 2.3.1.-). Catalysed by 3-oxoacyl-[acyl-carrier protein] reductase: BBAG_0778, BBAG_1202; fatty acid synthase, bacteria type: BBAG_0159.
Step 7: (3R)-3-Hydroxyhexanoyl-[acyl-carrier protein] <=> trans-Hex-2-enoyl-[acp]. (3R)-3-Hydroxyhexanoyl-[acyl-carrier protein] <=> trans-Hex-2-enoyl-[acp] + H2O (R04954, EC 2.3.1.-). Catalysed by fatty acid synthase, bacteria type: BBAG_0159.
Step 8: trans-Hex-2-enoyl-[acp] <=> Hexanoyl-[acp]. Hexanoyl-[acp] + NAD+ <=> trans-Hex-2-enoyl-[acp] + NADH + H+ (R04955, EC 2.3.1.-). Catalysed by fatty acid synthase, bacteria type: BBAG_0159.
Step 9: Hexanoyl-[acp] + Malonyl-[acyl-carrier protein] <=> 3-Oxooctanoyl-[acp]. Hexanoyl-[acp] + Malonyl-[acyl-carrier protein] <=> 3-Oxooctanoyl-[acp] + CO2 + Acyl-carrier protein (R04957, EC 2.3.1.-). Catalysed by fatty acid synthase, bacteria type: BBAG_0159.
Step 10: 3-Oxooctanoyl-[acp] <=> (3R)-3-Hydroxyoctanoyl-[acyl-carrier protein]. (3R)-3-Hydroxyoctanoyl-[acyl-carrier protein] + NADP+ <=> 3-Oxooctanoyl-[acp] + NADPH + H+ (R04536, EC 1.1.1.100, 2.3.1.-). Catalysed by 3-oxoacyl-[acyl-carrier protein] reductase: BBAG_0778, BBAG_1202; fatty acid synthase, bacteria type: BBAG_0159.
Step 11: (3R)-3-Hydroxyoctanoyl-[acyl-carrier protein] <=> trans-Oct-2-enoyl-[acp]. (3R)-3-Hydroxyoctanoyl-[acyl-carrier protein] <=> trans-Oct-2-enoyl-[acp] + H2O (R04537, EC 2.3.1.-). Catalysed by fatty acid synthase, bacteria type: BBAG_0159.
Step 12: trans-Oct-2-enoyl-[acp] <=> Octanoyl-[acp]. Octanoyl-[acp] + NAD+ <=> trans-Oct-2-enoyl-[acp] + NADH + H+ (R04958, EC 2.3.1.-). Catalysed by fatty acid synthase, bacteria type: BBAG_0159.
Step 13: Octanoyl-[acp] + Malonyl-[acyl-carrier protein] <=> 3-Oxodecanoyl-[acp]. Octanoyl-[acp] + Malonyl-[acyl-carrier protein] <=> 3-Oxodecanoyl-[acp] + CO2 + Acyl-carrier protein (R04960, EC 2.3.1.-). Catalysed by fatty acid synthase, bacteria type: BBAG_0159.
Step 14: 3-Oxodecanoyl-[acp] <=> (3R)-3-Hydroxydecanoyl-[acyl-carrier protein]. (3R)-3-Hydroxydecanoyl-[acyl-carrier protein] + NADP+ <=> 3-Oxodecanoyl-[acp] + NADPH (R04534, EC 1.1.1.100, 2.3.1.-). Catalysed by 3-oxoacyl-[acyl-carrier protein] reductase: BBAG_0778, BBAG_1202; fatty acid synthase, bacteria type: BBAG_0159.
Step 15: (3R)-3-Hydroxydecanoyl-[acyl-carrier protein] <=> trans-Dec-2-enoyl-[acp]. (3R)-3-Hydroxydecanoyl-[acyl-carrier protein] <=> trans-Dec-2-enoyl-[acp] + H2O (R04535, EC 2.3.1.-). Catalysed by fatty acid synthase, bacteria type: BBAG_0159.
Step 16: trans-Dec-2-enoyl-[acp] <=> Decanoyl-[acp]. Decanoyl-[acp] + NAD+ <=> trans-Dec-2-enoyl-[acp] + NADH + H+ (R04961, EC 2.3.1.-). Catalysed by fatty acid synthase, bacteria type: BBAG_0159.
Step 17: Decanoyl-[acp] + Malonyl-[acyl-carrier protein] <=> 3-Oxododecanoyl-[acp]. Decanoyl-[acp] + Malonyl-[acyl-carrier protein] <=> 3-Oxododecanoyl-[acp] + CO2 + Acyl-carrier protein (R04963, EC 2.3.1.-). Catalysed by fatty acid synthase, bacteria type: BBAG_0159.
Step 18: 3-Oxododecanoyl-[acp] <=> (3R)-3-Hydroxydodecanoyl-[acyl-carrier protein]. (3R)-3-Hydroxydodecanoyl-[acyl-carrier protein] + NADP+ <=> 3-Oxododecanoyl-[acp] + NADPH + H+ (R04964, EC 1.1.1.100, 2.3.1.-). Catalysed by 3-oxoacyl-[acyl-carrier protein] reductase: BBAG_0778, BBAG_1202; fatty acid synthase, bacteria type: BBAG_0159.
Step 19: (3R)-3-Hydroxydodecanoyl-[acyl-carrier protein] <=> trans-Dodec-2-enoyl-[acp]. (3R)-3-Hydroxydodecanoyl-[acyl-carrier protein] <=> trans-Dodec-2-enoyl-[acp] + H2O (R04965, EC 2.3.1.-). Catalysed by fatty acid synthase, bacteria type: BBAG_0159.
Step 20: trans-Dodec-2-enoyl-[acp] <=> Dodecanoyl-[acyl-carrier protein]. Dodecanoyl-[acyl-carrier protein] + NAD+ <=> trans-Dodec-2-enoyl-[acp] + NADH + H+ (R04724, EC 2.3.1.-). Catalysed by fatty acid synthase, bacteria type: BBAG_0159.
Step 21: Dodecanoyl-[acyl-carrier protein] + Malonyl-[acyl-carrier protein] <=> 3-Oxotetradecanoyl-[acp]. Dodecanoyl-[acyl-carrier protein] + Malonyl-[acyl-carrier protein] <=> 3-Oxotetradecanoyl-[acp] + CO2 + Acyl-carrier protein (R04726, EC 2.3.1.-). Catalysed by fatty acid synthase, bacteria type: BBAG_0159.
Step 22: 3-Oxotetradecanoyl-[acp] <=> (3R)-3-Hydroxytetradecanoyl-[acyl-carrier protein]. (3R)-3-Hydroxytetradecanoyl-[acyl-carrier protein] + NADP+ <=> 3-Oxotetradecanoyl-[acp] + NADPH + H+ (R04566, EC 1.1.1.100, 2.3.1.-). Catalysed by 3-oxoacyl-[acyl-carrier protein] reductase: BBAG_0778, BBAG_1202; fatty acid synthase, bacteria type: BBAG_0159.
Step 23: (3R)-3-Hydroxytetradecanoyl-[acyl-carrier protein] <=> trans-Tetradec-2-enoyl-[acp]. (3R)-3-Hydroxytetradecanoyl-[acyl-carrier protein] <=> trans-Tetradec-2-enoyl-[acp] + H2O (R04568, EC 2.3.1.-). Catalysed by fatty acid synthase, bacteria type: BBAG_0159.
Step 24: trans-Tetradec-2-enoyl-[acp] <=> Tetradecanoyl-[acp]. Tetradecanoyl-[acp] + NAD+ <=> trans-Tetradec-2-enoyl-[acp] + NADH + H+ (R04966, EC 2.3.1.-). Catalysed by fatty acid synthase, bacteria type: BBAG_0159.
Step 25: Tetradecanoyl-[acp] + Malonyl-[acyl-carrier protein] <=> 3-Oxohexadecanoyl-[acp]. Tetradecanoyl-[acp] + Malonyl-[acyl-carrier protein] <=> 3-Oxohexadecanoyl-[acp] + CO2 + Acyl-carrier protein (R04968, EC 2.3.1.-). Catalysed by fatty acid synthase, bacteria type: BBAG_0159.
Step 26: 3-Oxohexadecanoyl-[acp] <=> (3R)-3-Hydroxypalmitoyl-[acyl-carrier protein]. (3R)-3-Hydroxypalmitoyl-[acyl-carrier protein] + NADP+ <=> 3-Oxohexadecanoyl-[acp] + NADPH + H+ (R04543, EC 1.1.1.100, 2.3.1.-). Catalysed by 3-oxoacyl-[acyl-carrier protein] reductase: BBAG_0778, BBAG_1202; fatty acid synthase, bacteria type: BBAG_0159.
Step 27: (3R)-3-Hydroxypalmitoyl-[acyl-carrier protein] <=> trans-Hexadec-2-enoyl-[acp]. (3R)-3-Hydroxypalmitoyl-[acyl-carrier protein] <=> trans-Hexadec-2-enoyl-[acp] + H2O (R04544, EC 2.3.1.-). Catalysed by fatty acid synthase, bacteria type: BBAG_0159.
Step 28: trans-Hexadec-2-enoyl-[acp] <=> Hexadecanoyl-[acp]. Hexadecanoyl-[acp] + NAD+ <=> trans-Hexadec-2-enoyl-[acp] + NADH + H+ (R04969, EC 2.3.1.-). Catalysed by fatty acid synthase, bacteria type: BBAG_0159.

Pentose phosphate pathway (Pentose phosphate cycle) (module M00004, complete in this genome)
Step 1: beta-D-Glucose 6-phosphate <=> D-Glucono-1,5-lactone 6-phosphate. beta-D-Glucose 6-phosphate + NADP+ <=> D-Glucono-1,5-lactone 6-phosphate + NADPH + H+ (R02736, EC 1.1.1.363, 1.1.1.49). Catalysed by glucose-6-phosphate 1-dehydrogenase: BBAG_0899. Alternatively: beta-D-Glucose 6-phosphate + NAD+ <=> D-Glucono-1,5-lactone 6-phosphate + NADH + H+ (R10907, EC 1.1.1.363). Catalysed by glucose-6-phosphate 1-dehydrogenase: BBAG_0899.
Step 2: D-Glucono-1,5-lactone 6-phosphate <=> 6-Phospho-D-gluconate. D-Glucono-1,5-lactone 6-phosphate + H2O <=> 6-Phospho-D-gluconate (R02035, EC 3.1.1.31). Catalysed by 6-phosphogluconolactonase: BBAG_0901.
Step 3: 6-Phospho-D-gluconate <=> D-Ribulose 5-phosphate. 6-Phospho-D-gluconate + NADP+ <=> D-Ribulose 5-phosphate + CO2 + NADPH + H+ (R01528, EC 1.1.1.44). Catalysed by 6-phosphogluconate dehydrogenase: BBAG_0912. Alternatively: 6-Phospho-D-gluconate + NAD+ <=> D-Ribulose 5-phosphate + CO2 + NADH + H+ (R10221, EC 1.1.1.343). Catalysed by 6-phosphogluconate dehydrogenase: BBAG_0912.
Step 4: D-Ribulose 5-phosphate <=> D-Xylulose 5-phosphate (R01529, EC 5.1.3.1). Catalysed by ribulose-phosphate 3-epimerase: BBAG_0830.
Step 5: From the product of step 3: D-Ribulose 5-phosphate <=> D-Ribose 5-phosphate. D-Ribose 5-phosphate <=> D-Ribulose 5-phosphate (R01056, EC 5.3.1.6). Catalysed by ribose 5-phosphate isomerase A: BBAG_1305.
Step 6: D-Ribose 5-phosphate + D-Xylulose 5-phosphate <=> Sedoheptulose 7-phosphate + D-Glyceraldehyde 3-phosphate. Sedoheptulose 7-phosphate + D-Glyceraldehyde 3-phosphate <=> D-Ribose 5-phosphate + D-Xylulose 5-phosphate (R01641, EC 2.2.1.1). Catalysed by transketolase: BBAG_0748.
Step 7: Sedoheptulose 7-phosphate + D-Glyceraldehyde 3-phosphate <=> D-Erythrose 4-phosphate + D-Fructose 6-phosphate (R08575, EC 2.2.1.2). Catalysed by transaldolase: BBAG_0747.
Step 8: D-Erythrose 4-phosphate + D-Xylulose 5-phosphate <=> D-Fructose 6-phosphate + D-Glyceraldehyde 3-phosphate. D-Fructose 6-phosphate + D-Glyceraldehyde 3-phosphate <=> D-Erythrose 4-phosphate + D-Xylulose 5-phosphate (R01067, EC 2.2.1.1). Catalysed by transketolase: BBAG_0748.
Step 9: D-Fructose 6-phosphate <=> alpha-D-Glucose 6-phosphate. alpha-D-Glucose 6-phosphate <=> D-Fructose 6-phosphate (R13199, EC 5.3.1.9). Catalysed by glucose-6-phosphate isomerase: BBAG_0203.
Step 10: alpha-D-Glucose 6-phosphate <=> beta-D-Glucose 6-phosphate (R02739, EC 5.3.1.9). Catalysed by glucose-6-phosphate isomerase: BBAG_0203.

Valine/isoleucine biosynthesis, pyruvate => valine / 2-oxobutanoate => isoleucine (module M00019, complete in this genome)
Step 1: Pyruvate <=> (S)-2-Acetolactate. (S)-2-Acetolactate + CO2 <=> 2 Pyruvate (R00226, EC 2.2.1.6). Catalysed by acetolactate synthase I/II/III large subunit: BBAG_0189; acetolactate synthase I/III small subunit: BBAG_0188.
Step 2: (S)-2-Acetolactate <=> 3-Hydroxy-3-methyl-2-oxobutanoic acid (R05071, EC 1.1.1.86). Catalysed by ketol-acid reductoisomerase: BBAG_0071, BBAG_0072.
Step 3: 3-Hydroxy-3-methyl-2-oxobutanoic acid => (R)-2,3-Dihydroxy-3-methylbutanoate. (R)-2,3-Dihydroxy-3-methylbutanoate + NADP+ <=> 3-Hydroxy-3-methyl-2-oxobutanoic acid + NADPH + H+ (R04440, EC 1.1.1.86). Catalysed by ketol-acid reductoisomerase: BBAG_0071, BBAG_0072.
Alternative to steps 2-3: (S)-2-Acetolactate => (R)-2,3-Dihydroxy-3-methylbutanoate. (R)-2,3-Dihydroxy-3-methylbutanoate + NADP+ <=> (S)-2-Acetolactate + NADPH + H+ (R04439, EC 1.1.1.86). Catalysed by ketol-acid reductoisomerase: BBAG_0071, BBAG_0072.
Step 4: (R)-2,3-Dihydroxy-3-methylbutanoate <=> 3-Methyl-2-oxobutanoic acid. (R)-2,3-Dihydroxy-3-methylbutanoate <=> 3-Methyl-2-oxobutanoic acid + H2O (R04441, EC 4.2.1.9). Catalysed by dihydroxy-acid dehydratase: BBAG_0411.
Step 5: 3-Methyl-2-oxobutanoic acid <=> L-Valine. L-Valine + 2-Oxoglutarate <=> 3-Methyl-2-oxobutanoic acid + L-Glutamate (R01214, EC 2.6.1.42). Catalysed by branched-chain amino acid aminotransferase: BBAG_0773.
Step 6: New starting compound: 2-Oxobutanoate <=> (S)-2-Aceto-2-hydroxybutanoate. Pyruvate + 2-Oxobutanoate <=> (S)-2-Aceto-2-hydroxybutanoate + CO2 (R08648, EC 2.2.1.6). Catalysed by acetolactate synthase I/II/III large subunit: BBAG_0189; acetolactate synthase I/III small subunit: BBAG_0188.
Step 7: (S)-2-Aceto-2-hydroxybutanoate <=> (R)-3-Hydroxy-3-methyl-2-oxopentanoate (R05069, EC 1.1.1.86). Catalysed by ketol-acid reductoisomerase: BBAG_0071, BBAG_0072.
Step 8: (R)-3-Hydroxy-3-methyl-2-oxopentanoate => (R)-2,3-Dihydroxy-3-methylpentanoate. (R)-2,3-Dihydroxy-3-methylpentanoate + NADP+ <=> (R)-3-Hydroxy-3-methyl-2-oxopentanoate + NADPH + H+ (R05068, EC 1.1.1.86). Catalysed by ketol-acid reductoisomerase: BBAG_0071, BBAG_0072.
Step 9: (R)-2,3-Dihydroxy-3-methylpentanoate <=> (S)-3-Methyl-2-oxopentanoic acid. (R)-2,3-Dihydroxy-3-methylpentanoate <=> (S)-3-Methyl-2-oxopentanoic acid + H2O (R05070, EC 4.2.1.9). Catalysed by dihydroxy-acid dehydratase: BBAG_0411.
Step 10: (S)-3-Methyl-2-oxopentanoic acid <=> L-Isoleucine. L-Isoleucine + 2-Oxoglutarate <=> (S)-3-Methyl-2-oxopentanoic acid + L-Glutamate (R02199, EC 2.6.1.42). Catalysed by branched-chain amino acid aminotransferase: BBAG_0773.

De novo purine biosynthesis, PRPP + glutamine => IMP (module M00048, complete in this genome)
Step 1: 5-Phospho-alpha-D-ribose 1-diphosphate + L-Glutamine <=> 5-Phosphoribosylamine. 5-Phosphoribosylamine + Diphosphate + L-Glutamate <=> L-Glutamine + 5-Phospho-alpha-D-ribose 1-diphosphate + H2O (R01072, EC 2.4.2.14). Catalysed by amidophosphoribosyltransferase: BBAG_1159.
Step 2: 5-Phosphoribosylamine <=> 5'-Phosphoribosylglycinamide. ATP + 5-Phosphoribosylamine + Glycine <=> ADP + Orthophosphate + 5'-Phosphoribosylglycinamide (R04144, EC 6.3.4.13). Catalysed by phosphoribosylamine---glycine ligase: BBAG_1161.
Step 3: 5'-Phosphoribosylglycinamide <=> 5'-Phosphoribosyl-N-formylglycinamide. Formate + ATP + 5'-Phosphoribosylglycinamide <=> ADP + Orthophosphate + 5'-Phosphoribosyl-N-formylglycinamide (R06974, EC 6.3.1.21). Catalysed by phosphoribosylglycinamide formyltransferase 2: BBAG_1149.
Step 4: 5'-Phosphoribosyl-N-formylglycinamide <=> 2-(Formamido)-N1-(5'-phosphoribosyl)acetamidine. ATP + 5'-Phosphoribosyl-N-formylglycinamide + L-Glutamine + H2O <=> ADP + Orthophosphate + 2-(Formamido)-N1-(5'-phosphoribosyl)acetamidine + L-Glutamate (R04463, EC 6.3.5.3). Catalysed by phosphoribosylformylglycinamidine synthase: BBAG_1151.
Step 5: 2-(Formamido)-N1-(5'-phosphoribosyl)acetamidine <=> Aminoimidazole ribotide. ATP + 2-(Formamido)-N1-(5'-phosphoribosyl)acetamidine <=> ADP + Orthophosphate + Aminoimidazole ribotide (R04208, EC 6.3.3.1). Catalysed by phosphoribosylformylglycinamidine cyclo-ligase: BBAG_1160.
Step 6: Aminoimidazole ribotide <=> 5-Carboxyamino-1-(5-phospho-D-ribosyl)imidazole. ATP + Aminoimidazole ribotide + HCO3- <=> ADP + Orthophosphate + 5-Carboxyamino-1-(5-phospho-D-ribosyl)imidazole (R07404, EC 6.3.4.18). Catalysed by 5-(carboxyamino)imidazole ribonucleotide synthase: BBAG_1168.
Step 7: 5-Carboxyamino-1-(5-phospho-D-ribosyl)imidazole <=> 1-(5-Phospho-D-ribosyl)-5-amino-4-imidazolecarboxylate (R07405, EC 5.4.99.18). Catalysed by 5-(carboxyamino)imidazole ribonucleotide mutase: BBAG_1169.
Step 8: 1-(5-Phospho-D-ribosyl)-5-amino-4-imidazolecarboxylate <=> 1-(5'-Phosphoribosyl)-5-amino-4-(N-succinocarboxamide)-imidazole. ATP + 1-(5-Phospho-D-ribosyl)-5-amino-4-imidazolecarboxylate + L-Aspartate <=> ADP + Orthophosphate + 1-(5'-Phosphoribosyl)-5-amino-4-(N-succinocarboxamide)-imidazole (R04591, EC 6.3.2.6). Catalysed by phosphoribosylaminoimidazole-succinocarboxamide synthase: BBAG_1150.
Step 9: 1-(5'-Phosphoribosyl)-5-amino-4-(N-succinocarboxamide)-imidazole <=> 1-(5'-Phosphoribosyl)-5-amino-4-imidazolecarboxamide. 1-(5'-Phosphoribosyl)-5-amino-4-(N-succinocarboxamide)-imidazole <=> Fumarate + 1-(5'-Phosphoribosyl)-5-amino-4-imidazolecarboxamide (R04559, EC 4.3.2.2). Catalysed by adenylosuccinate lyase: BBAG_0458.
Step 10: 1-(5'-Phosphoribosyl)-5-amino-4-imidazolecarboxamide <=> 1-(5'-Phosphoribosyl)-5-formamido-4-imidazolecarboxamide. 10-Formyltetrahydrofolate + 1-(5'-Phosphoribosyl)-5-amino-4-imidazolecarboxamide <=> Tetrahydrofolate + 1-(5'-Phosphoribosyl)-5-formamido-4-imidazolecarboxamide (R04560, EC 2.1.2.3). Catalysed by phosphoribosylaminoimidazolecarboxamide formyltransferase / IMP cyclohydrolase: BBAG_0811.
Step 11: 1-(5'-Phosphoribosyl)-5-formamido-4-imidazolecarboxamide <=> IMP. IMP + H2O <=> 1-(5'-Phosphoribosyl)-5-formamido-4-imidazolecarboxamide (R01127, EC 3.5.4.10). Catalysed by phosphoribosylaminoimidazolecarboxamide formyltransferase / IMP cyclohydrolase: BBAG_0811.

Lysine biosynthesis, succinyl-DAP pathway, aspartate => lysine (module M00016, complete in this genome)
Step 1: L-Aspartate <=> 4-Phospho-L-aspartate. ATP + L-Aspartate <=> ADP + 4-Phospho-L-aspartate (R00480, EC 2.7.2.4). Catalysed by aspartate kinase: BBAG_1368.
Step 2: 4-Phospho-L-aspartate <=> L-Aspartate 4-semialdehyde. L-Aspartate 4-semialdehyde + Orthophosphate + NADP+ <=> 4-Phospho-L-aspartate + NADPH + H+ (R02291, EC 1.2.1.11). Catalysed by aspartate-semialdehyde dehydrogenase: BBAG_1366.
Step 3: L-Aspartate 4-semialdehyde <=> (2S,4S)-4-Hydroxy-2,3,4,5-tetrahydrodipicolinate. L-Aspartate 4-semialdehyde + Pyruvate <=> (2S,4S)-4-Hydroxy-2,3,4,5-tetrahydrodipicolinate + H2O (R10147, EC 4.3.3.7). Catalysed by 4-hydroxy-tetrahydrodipicolinate synthase: BBAG_0463.
Step 4: (2S,4S)-4-Hydroxy-2,3,4,5-tetrahydrodipicolinate <=> 2,3,4,5-Tetrahydrodipicolinate. 2,3,4,5-Tetrahydrodipicolinate + NAD+ + H2O <=> (2S,4S)-4-Hydroxy-2,3,4,5-tetrahydrodipicolinate + NADH + H+ (R04198, EC 1.17.1.8). Catalysed by 4-hydroxy-tetrahydrodipicolinate reductase: BBAG_0462. Alternatively: 2,3,4,5-Tetrahydrodipicolinate + NADP+ + H2O <=> (2S,4S)-4-Hydroxy-2,3,4,5-tetrahydrodipicolinate + NADPH + H+ (R04199, EC 1.17.1.8). Catalysed by 4-hydroxy-tetrahydrodipicolinate reductase: BBAG_0462.
Step 5: 2,3,4,5-Tetrahydrodipicolinate <=> N-Succinyl-2-L-amino-6-oxoheptanedioate. Succinyl-CoA + 2,3,4,5-Tetrahydrodipicolinate + H2O <=> CoA + N-Succinyl-2-L-amino-6-oxoheptanedioate (R04365, EC 2.3.1.117). Catalysed by 2,3,4,5-tetrahydropyridine-2,6-dicarboxylate N-succinyltransferase: BBAG_0372.
Step 6: N-Succinyl-2-L-amino-6-oxoheptanedioate <=> N-Succinyl-LL-2,6-diaminoheptanedioate. N-Succinyl-LL-2,6-diaminoheptanedioate + 2-Oxoglutarate <=> N-Succinyl-2-L-amino-6-oxoheptanedioate + L-Glutamate (R04475, EC 2.6.1.17). Catalysed by acetylornithine/N-succinyldiaminopimelate aminotransferase: BBAG_0766, BBAG_1099.
Step 7: N-Succinyl-LL-2,6-diaminoheptanedioate <=> LL-2,6-Diaminoheptanedioate. N-Succinyl-LL-2,6-diaminoheptanedioate + H2O <=> Succinate + LL-2,6-Diaminoheptanedioate (R02734, EC 3.5.1.18). Catalysed by succinyl-diaminopimelate desuccinylase: BBAG_0130.
Step 8: LL-2,6-Diaminoheptanedioate <=> meso-2,6-Diaminoheptanedioate (R02735, EC 5.1.1.7). Catalysed by diaminopimelate epimerase: BBAG_0389.
Step 9: meso-2,6-Diaminoheptanedioate <=> L-Lysine. meso-2,6-Diaminoheptanedioate <=> L-Lysine + CO2 (R00451, EC 4.1.1.20). Catalysed by diaminopimelate decarboxylase: BBAG_0123.

Methionine biosynthesis, aspartate => homoserine => methionine (module M00017, complete in this genome)
Step 1: L-Aspartate <=> 4-Phospho-L-aspartate. Reaction R00480 (BBAG_1368), as in step 1 of module M00016.
Step 2: 4-Phospho-L-aspartate <=> L-Aspartate 4-semialdehyde. Reaction R02291 (BBAG_1366), as in step 2 of module M00016.
Step 3: L-Aspartate 4-semialdehyde <=> L-Homoserine. L-Homoserine + NAD+ <=> L-Aspartate 4-semialdehyde + NADH + H+ (R01773, EC 1.1.1.3). Catalysed by homoserine dehydrogenase: BBAG_0124. Alternatively: L-Homoserine + NADP+ <=> L-Aspartate 4-semialdehyde + NADPH + H+ (R01775, EC 1.1.1.3). Catalysed by homoserine dehydrogenase: BBAG_0124.
Step 4: L-Homoserine <=> O-Succinyl-L-homoserine. Succinyl-CoA + L-Homoserine <=> CoA + O-Succinyl-L-homoserine (R01777, EC 2.3.1.46). Catalysed by homoserine O-succinyltransferase/O-acetyltransferase: BBAG_0105.
Step 5: O-Succinyl-L-homoserine <=> L-Cystathionine. O-Succinyl-L-homoserine + L-Cysteine <=> L-Cystathionine + Succinate (R03260, EC 2.5.1.48). Catalysed by cystathionine gamma-synthase: BBAG_0434.
Step 6: From the product of step 3: L-Homoserine <=> O-Phospho-L-homoserine. ATP + L-Homoserine <=> ADP + O-Phospho-L-homoserine (R01771, EC 2.7.1.39). Catalysed by homoserine kinase: BBAG_0125.
Step 7: O-Phospho-L-homoserine <=> L-Cystathionine. Reaction R13363. No gene is listed for this step.
Step 8: L-Cystathionine <=> L-Homocysteine. L-Cystathionine + H2O <=> L-Homocysteine + Ammonia + Pyruvate (R01286, EC 4.4.1.13). Catalysed by cysteine-S-conjugate beta-lyase: BBAG_0385, BBAG_0895.
Step 9: L-Homocysteine <=> L-Methionine. 5-Methyltetrahydropteroyltri-L-glutamate + L-Homocysteine <=> Tetrahydropteroyltri-L-glutamate + L-Methionine (R04405, EC 2.1.1.14). Catalysed by 5-methyltetrahydropteroyltriglutamate--homocysteine methyltransferase: BBAG_0712.

De novo pyrimidine biosynthesis, glutamine (+ PRPP) => UMP (module M00051, complete in this genome)
Step 1: L-Glutamine <=> Carbamoyl phosphate. 2 ATP + L-Glutamine + HCO3- + H2O <=> 2 ADP + Orthophosphate + L-Glutamate + Carbamoyl phosphate (R00575, EC 6.3.5.5). Catalysed by carbamoyl-phosphate synthase large subunit: BBAG_0516; carbamoyl-phosphate synthase small subunit: BBAG_0515.
Step 2: Carbamoyl phosphate <=> N-Carbamoyl-L-aspartate. Carbamoyl phosphate + L-Aspartate <=> Orthophosphate + N-Carbamoyl-L-aspartate (R01397, EC 2.1.3.2). Catalysed by aspartate carbamoyltransferase catalytic subunit: BBAG_0715; aspartate carbamoyltransferase regulatory subunit: BBAG_0716.
Step 3: N-Carbamoyl-L-aspartate <=> (S)-Dihydroorotate. (S)-Dihydroorotate + H2O <=> N-Carbamoyl-L-aspartate (R01993, EC 3.5.2.3). Catalysed by dihydroorotase: BBAG_0717.
Step 4: (S)-Dihydroorotate <=> Orotate. (S)-Dihydroorotate + Quinone <=> Orotate + Hydroquinone (R01868, EC 1.3.5.2). Catalysed by dihydroorotate dehydrogenase: BBAG_1255. Alternatively: (S)-Dihydroorotate + NAD+ <=> Orotate + H+ + NADH (R01869, EC 1.3.1.14). Catalysed by dihydroorotate dehydrogenase electron transfer subunit: BBAG_0719; dihydroorotate dehydrogenase (NAD+) catalytic subunit: BBAG_0720.
Step 5: Orotate + 5-Phospho-alpha-D-ribose 1-diphosphate <=> Orotidine 5'-phosphate. Orotidine 5'-phosphate + Diphosphate <=> Orotate + 5-Phospho-alpha-D-ribose 1-diphosphate (R01870, EC 2.4.2.10). Catalysed by orotate phosphoribosyltransferase: BBAG_0084, BBAG_0721.
Step 6: Orotidine 5'-phosphate <=> UMP. Orotidine 5'-phosphate <=> UMP + CO2 (R00965, EC 4.1.1.23). Catalysed by orotidine-5'-phosphate decarboxylase: BBAG_0517, BBAG_0718.

Citrate cycle, first carbon oxidation, oxaloacetate => 2-oxoglutarate (module M00010, complete in this genome)
Step 1: Oxaloacetate + Acetyl-CoA <=> Citrate. Citrate + CoA <=> Acetyl-CoA + H2O + Oxaloacetate (R00351, EC 2.3.3.1). Catalysed by citrate synthase: BBAG_0371.
Step 2: Citrate <=> Isocitrate. Citrate <=> cis-Aconitate + H2O (R01325, EC 4.2.1.3). Catalysed by aconitate hydratase: BBAG_0597. Then: Isocitrate <=> cis-Aconitate + H2O (R01900, EC 4.2.1.3). Catalysed by aconitate hydratase: BBAG_0597. Alternatively: Citrate <=> Isocitrate (R01324, EC 4.2.1.3). Catalysed by aconitate hydratase: BBAG_0597.
Step 3: Isocitrate <=> 2-Oxoglutarate. Isocitrate + NADP+ <=> Oxalosuccinate + NADPH + H+ (R01899, EC 1.1.1.42). Catalysed by isocitrate dehydrogenase: BBAG_0849. Then: Oxalosuccinate <=> 2-Oxoglutarate + CO2 (R00268, EC 1.1.1.42). Catalysed by isocitrate dehydrogenase: BBAG_0849. Alternatively: Isocitrate + NADP+ <=> 2-Oxoglutarate + CO2 + NADPH + H+ (R00267, EC 1.1.1.42). Catalysed by isocitrate dehydrogenase: BBAG_0849.

UDP-MurNAc biosynthesis, Fru-6P => UDP-MurNAc (module M00995, complete in this genome)
Step 1: D-Fructose 6-phosphate <=> D-Glucosamine 6-phosphate. L-Glutamine + D-Fructose 6-phosphate <=> L-Glutamate + D-Glucosamine 6-phosphate (R00768, EC 2.6.1.16). Catalysed by glutamine---fructose-6-phosphate transaminase (isomerizing): BBAG_0418.
Step 2: D-Glucosamine 6-phosphate <=> alpha-D-Glucosamine 1-phosphate. alpha-D-Glucosamine 1-phosphate <=> D-Glucosamine 6-phosphate (R02060, EC 5.4.2.10). Catalysed by phosphoglucosamine mutase: BBAG_0478.
Step 3: alpha-D-Glucosamine 1-phosphate <=> N-Acetyl-alpha-D-glucosamine 1-phosphate. Acetyl-CoA + alpha-D-Glucosamine 1-phosphate <=> CoA + N-Acetyl-alpha-D-glucosamine 1-phosphate (R05332, EC 2.3.1.157). Catalysed by bifunctional UDP-N-acetylglucosamine pyrophosphorylase / glucosamine-1-phosphate N-acetyltransferase: BBAG_0972.
Step 4: N-Acetyl-alpha-D-glucosamine 1-phosphate <=> UDP-N-acetyl-alpha-D-glucosamine. UTP + N-Acetyl-alpha-D-glucosamine 1-phosphate <=> Diphosphate + UDP-N-acetyl-alpha-D-glucosamine (R00416, EC 2.7.7.23). Catalysed by bifunctional UDP-N-acetylglucosamine pyrophosphorylase / glucosamine-1-phosphate N-acetyltransferase: BBAG_0972.
Step 5: UDP-N-acetyl-alpha-D-glucosamine <=> UDP-N-acetyl-3-(1-carboxyvinyl)-D-glucosamine. Phosphoenolpyruvate + UDP-N-acetyl-alpha-D-glucosamine <=> UDP-N-acetyl-3-(1-carboxyvinyl)-D-glucosamine + Orthophosphate (R00660, EC 2.5.1.7). Catalysed by UDP-N-acetylglucosamine 1-carboxyvinyltransferase: BBAG_0163.
Step 6: UDP-N-acetyl-3-(1-carboxyvinyl)-D-glucosamine <=> UDP-N-acetylmuramate. UDP-N-acetylmuramate + NAD+ <=> UDP-N-acetyl-3-(1-carboxyvinyl)-D-glucosamine + NADH + H+ (R03191, EC 1.3.1.98). Catalysed by UDP-N-acetylmuramate dehydrogenase: BBAG_0262. Alternatively: UDP-N-acetylmuramate + NADP+ <=> UDP-N-acetyl-3-(1-carboxyvinyl)-D-glucosamine + NADPH + H+ (R03192, EC 1.3.1.98). Catalysed by UDP-N-acetylmuramate dehydrogenase: BBAG_0262.

Glycolysis, core module involving three-carbon compounds (module M00002, complete in this genome)
Step 1: Glycerone phosphate <=> D-Glyceraldehyde 3-phosphate. D-Glyceraldehyde 3-phosphate <=> Glycerone phosphate (R01015, EC 5.3.1.1). Catalysed by triosephosphate isomerase (TIM): BBAG_0742.
Step 2: D-Glyceraldehyde 3-phosphate <=> 3-Phospho-D-glyceroyl phosphate. D-Glyceraldehyde 3-phosphate + Orthophosphate + NAD+ <=> 3-Phospho-D-glyceroyl phosphate + NADH + H+ (R01061, EC 1.2.1.12). Catalysed by glyceraldehyde 3-phosphate dehydrogenase (phosphorylating): BBAG_0563.
Step 3: 3-Phospho-D-glyceroyl phosphate <=> 3-Phospho-D-glycerate. ATP + 3-Phospho-D-glycerate <=> ADP + 3-Phospho-D-glyceroyl phosphate (R01512, EC 2.7.2.3). Catalysed by phosphoglycerate kinase: BBAG_0741.
Step 4: 3-Phospho-D-glycerate <=> 2-Phospho-D-glycerate. 2-Phospho-D-glycerate <=> 3-Phospho-D-glycerate (R01518, EC 5.4.2.11). Catalysed by 2,3-bisphosphoglycerate-dependent phosphoglycerate mutase: BBAG_1288.
Step 5: 2-Phospho-D-glycerate <=> Phosphoenolpyruvate. 2-Phospho-D-glycerate <=> Phosphoenolpyruvate + H2O (R00658, EC 4.2.1.11). Catalysed by enolase 1/2/3: BBAG_1066.
Step 6: Phosphoenolpyruvate <=> Pyruvate. ATP + Pyruvate <=> ADP + Phosphoenolpyruvate (R00200, EC 2.7.1.40). Catalysed by pyruvate kinase: BBAG_1007.

Ornithine biosynthesis, glutamate => ornithine (module M00028, complete in this genome)
Step 1: L-Glutamate <=> N-Acetyl-L-glutamate. Acetyl-CoA + L-Glutamate <=> CoA + N-Acetyl-L-glutamate (R00259, EC 2.3.1.1). Catalysed by glutamate N-acetyltransferase / amino-acid N-acetyltransferase: BBAG_1101; N-acetylglutamate synthase: BBAG_0029, BBAG_0975.
Step 2: N-Acetyl-L-glutamate <=> N-Acetyl-L-glutamate 5-phosphate. ATP + N-Acetyl-L-glutamate <=> ADP + N-Acetyl-L-glutamate 5-phosphate (R02649, EC 2.7.2.8). Catalysed by acetylglutamate kinase: BBAG_1100.
Step 3: N-Acetyl-L-glutamate 5-phosphate <=> N-Acetyl-L-glutamate 5-semialdehyde. N-Acetyl-L-glutamate 5-semialdehyde + Orthophosphate + NADP+ <=> N-Acetyl-L-glutamate 5-phosphate + NADPH + H+ (R03443, EC 1.2.1.38). Catalysed by N-acetyl-gamma-glutamyl-phosphate reductase: BBAG_1102.
Step 4: N-Acetyl-L-glutamate 5-semialdehyde <=> N-Acetylornithine. N-Acetylornithine + 2-Oxoglutarate <=> N-Acetyl-L-glutamate 5-semialdehyde + L-Glutamate (R02283, EC 2.6.1.11). Catalysed by acetylornithine/N-succinyldiaminopimelate aminotransferase: BBAG_0766, BBAG_1099.
Step 5: N-Acetylornithine <=> L-Ornithine. N-Acetylornithine + L-Glutamate <=> L-Ornithine + N-Acetyl-L-glutamate (R02282, EC 2.3.1.35). Catalysed by glutamate N-acetyltransferase / amino-acid N-acetyltransferase: BBAG_1101.

NAD biosynthesis, aspartate => quinolinate => NAD (module M00115, complete in this genome)
Step 1: L-Aspartate <=> Iminoaspartate. L-Aspartate + Oxygen <=> Iminoaspartate + Hydrogen peroxide (R00481, EC 1.4.3.16). Catalysed by L-aspartate oxidase: BBAG_0575.
Step 2: Iminoaspartate <=> Quinolinate. Quinolinate + 2 H2O + Orthophosphate <=> Iminoaspartate + Glycerone phosphate (R04292, EC 2.5.1.72). Catalysed by quinolinate synthase: BBAG_0574.
Step 3: Quinolinate <=> Nicotinate D-ribonucleotide. Nicotinate D-ribonucleotide + Diphosphate + CO2 <=> Quinolinate + 5-Phospho-alpha-D-ribose 1-diphosphate (R03348, EC 2.4.2.19). Catalysed by nicotinate-nucleotide pyrophosphorylase (carboxylating): BBAG_0576.
Step 4: Nicotinate D-ribonucleotide <=> Deamino-NAD+. ATP + Nicotinate D-ribonucleotide <=> Diphosphate + Deamino-NAD+ (R03005, EC 2.7.7.18). Catalysed by nicotinate-nucleotide adenylyltransferase: BBAG_1074.
Step 5: Deamino-NAD+ <=> NAD+. ATP + Deamino-NAD+ + L-Glutamine + H2O <=> AMP + Diphosphate + NAD+ + L-Glutamate (R00257, EC 6.3.5.1). Catalysed by NAD+ synthase (glutamine-hydrolysing): BBAG_0660.

Coenzyme A biosynthesis, pantothenate => CoA (module M00120, complete in this genome)
Step 1: Pantothenate <=> D-4'-Phosphopantothenate. ATP + Pantothenate <=> ADP + D-4'-Phosphopantothenate (R03018, EC 2.7.1.33). Catalysed by type III pantothenate kinase: BBAG_1461.
Step 2: D-4'-Phosphopantothenate <=> (R)-4'-Phosphopantothenoyl-L-cysteine. CTP + D-4'-Phosphopantothenate + L-Cysteine <=> CMP + Diphosphate + (R)-4'-Phosphopantothenoyl-L-cysteine (R04231, EC 6.3.2.5). Catalysed by phosphopantothenoylcysteine decarboxylase / phosphopantothenate---cysteine ligase: BBAG_1460.
Step 3: (R)-4'-Phosphopantothenoyl-L-cysteine <=> Pantetheine 4'-phosphate. (R)-4'-Phosphopantothenoyl-L-cysteine <=> Pantetheine 4'-phosphate + CO2 (R03269, EC 4.1.1.36). Catalysed by phosphopantothenoylcysteine decarboxylase / phosphopantothenate---cysteine ligase: BBAG_1460.
Step 4: Pantetheine 4'-phosphate <=> Dephospho-CoA. ATP + Pantetheine 4'-phosphate <=> Diphosphate + Dephospho-CoA (R03035, EC 2.7.7.3). Catalysed by pantetheine-phosphate adenylyltransferase: BBAG_0194.
